Bacterial chemotaxis - Clostridium acetobutylicum DSM 1731
KEGG pathway cae02030
Organism: Clostridium acetobutylicum DSM 1731 (Prokaryotes > Bacteria > Clostridia > Clostridium)
Derived from the reference map by orthology, which does not show that the pathway is active here.
Class: Cellular Processes > Cell motility

Chemotaxis is the process by which cells sense chemical gradients in their environment and then move towards more favorable conditions. In chemotaxis, events at the receptors control autophosphorylation of the CheA histidine kinase, and the phosphohistidine is the substrate for the response regulator CheY, which catalyzes the transfer of the phosphoryl group to a conserved aspartate. The resulting CheY-P can interact with the switch mechanism in the motor. This interaction causes a change in behavior, such as in direction or speed of rotation of flagella.

Interactions and regulation (reference wiring, genes placed by orthology):
  cheA/SMB_G2253 [cheA] activates cheY/SMB_G0118 [cheY]/SMB_G2251 [cheY], cheB and cheV by phosphorylation.
  cheB activates and inhibits mcpB group (mcpB, yoaH, yvaQ, tlpB, mcp1, mcp4, tlpA, mcpC, tsr, SMB_G0121 [mcp], SMB_G0831 [mcp], SMB_G1410 [mcp], SMB_G2582 [mcp], SMB_G2780 [mcp], SMB_G2781 [mcp], SMB_G2810 [mcp], SMB_G2839 [mcp], SMB_G3514 [mcp]) by demethylation.
  mcpB group activates the complex of cheW/SMB_G2250 [cheW] + cheA/SMB_G2253 [cheA].
  cheY/SMB_G0118 [cheY]/SMB_G2251 [cheY] acts indirectly on the complex of fliY + fliM + fliG.
  cheY/SMB_G0118 [cheY]/SMB_G2251 [cheY] dissociates from cheC.
  cheC binds cheD.
  cheD activates mcpB group.
  The complex of fliY + fliM + fliG acts indirectly on the complex of motA/SMB_G0310 [motA] + ytxE/motB.
  cheR activates and inhibits mcpB group by methylation.
  cheX inhibits cheY/SMB_G0118 [cheY]/SMB_G2251 [cheY] by dephosphorylation.
  fliY inhibits cheY/SMB_G0118 [cheY]/SMB_G2251 [cheY] by dephosphorylation.
  D-Ribose activates rbsB.

Genes:
  SMB_G0121: membrane-associated methyl-accepting chemotaxis protein [K03406]
  mcpB (SMB_G0255): methyl-accepting chemotaxis protein [K03406]
  yoaH (SMB_G0452): methyl-accepting chemotaxis protein [K03406]
  yvaQ (SMB_G0554): methyl-accepting chemotaxis protein [K03406]
  mcpB (SMB_G0821): methyl-accepting chemotaxis protein [K03406]
  SMB_G0831: methyl-accepting chemotaxis protein [K03406]
  tlpB (SMB_G0926): methyl-accepting chemotaxis protein [K03406]
  SMB_G1410: membrane associated chemotaxis sensory transducer [K03406]
  mcp1 (SMB_G1604): methyl-accepting chemotaxis-like protein (chemotaxis sensory transducer) [K03406]
  mcp4 (SMB_G1625): methyl-accepting chemotaxis-like protein (chemotaxis sensory transducer) [K03406]
  SMB_G2582: membrane-associated methyl-accepting chemotaxis protein [K03406]
  tlpA (SMB_G2652): methyl-accepting chemotaxis protein [K03406]
  SMB_G2780: membrane associated methyl-accepting chemotaxis protein [K03406]
  SMB_G2781: methyl-accepting chemotaxis protein [K03406]
  yvaQ (SMB_G2798): methyl-accepting chemotaxis protein [K03406]
  SMB_G2810: methyl-accepting chemotaxis protein [K03406]
  SMB_G2839: membrane associated methyl-accepting chemotaxis protein [K03406]
  tlpB (SMB_G2857): methyl-accepting chemotaxis protein [K03406]
  mcpB (SMB_G3389): methyl-accepting chemotaxis protein [K03406]
  mcpC (SMB_G3434): methyl-accepting chemotaxis protein [K03406]
  SMB_G3514: methyl-accepting chemotaxis protein [K03406]
  yvaQ (SMB_G3549): methyl-accepting chemotaxis protein [K03406]
  tsr (SMB_G3729): membrane-associated methyl-accepting chemotaxis protein [K03406]
  rbsB (SMB_G1478): ribose ABC transporter periplasmic ribose-binding protein [K10439]
  cheA (SMB_G0119): chemotaxis protein cheA [K03407; EC 2.7.13.3]
  SMB_G2253: chemotaxis histidine kinase CheA [K03407; EC 2.7.13.3]
  cheW (SMB_G0120): chemotaxis protein CheW [K03408]
  SMB_G2250: chemotaxis signal transduction protein CheW [K03408]
  cheW (SMB_G2257): chemotaxis protein CheW [K03408]
  SMB_G0118: protein cheY-like protein [K03413]
  cheY (SMB_G0123): chemotaxis respons regulator [K03413]
  SMB_G2251: chemotaxis signal receiving protein [K03413]
  cheC (SMB_G2252): chemotaxis protein CheC [K03410]
  cheX (SMB_G0600): CheX protein (uncharacterized ORF in chemotaxis operon) [K03409]
  cheB (SMB_G2255): methylesterase CheB/methylase CheR [K03412; EC 3.1.1.61, 3.5.1.44]
  cheV (SMB_G1254): chemotaxis protein CheV [K03415]
  cheD (SMB_G2256): chemoreceptor glutamine deamidase CheD [K03411; EC 3.5.1.44]
  cheR (SMB_G0122): chemotaxis protein methyltransferase [K00575; EC 2.1.1.80]
  cheR (SMB_G2254): chemotaxis protein methyltransferase [K00575; EC 2.1.1.80]
  fliG (SMB_G2194): flagellar motor switch protein G [K02410]
  fliM (SMB_G2249): flagellar switch protein FliM [K02416]
  fliY (SMB_G2248): flagellar motor switch protein [K02417]
  SMB_G0310: chemotaxis motility protein A, motA [K02556]
  motA (SMB_G1871): flagellar motor protein MotA [K02556]
  ytxE (SMB_G0311): chemotaxis motility protein B, motB [K02557]
  motB (SMB_G1870): flagellar motor protein MotB [K02557]
